One subsystem of Path2Models BMID000000140463, a genome-scale metabolic model of Ralstonia metallidurans (strain CH34 / ATCC 43123 / DSM 2839): 44 reactions and 128 genes.
The model assigns no subsystems; reactions are grouped by the KEGG pathway of their KEGG reaction, so a group may be only a fragment of its pathway. Arrows are two-way because the pipeline did not curate directions.

reaction | equation | compartment | EC | gene rule | PMID
Acetyl-CoA:acetyl-CoA C-acetyltransferase | CoA + acetoacetyl-CoA(4-) ⇌ 2 acetyl-CoA(4-) | intracellular | 2.3.1.16, 2.3.1.9 | Rmet_0106 or Rmet_1357 or Rmet_1362 or Rmet_1853 or Rmet_3805 or Rmet_4413 or Rmet_5156 or Rmet_5432 or Rmet_5499 or Rmet_5510 | -
Succinyl-CoA:acetyl-CoA C-acyltransferase | CoA + 3-oxoadipyl-CoA(5-) ⇌ acetyl-CoA(4-) + succinyl-CoA(5-) | intracellular | 2.3.1.-, 2.3.1.16, 2.3.1.174 | Rmet_0387 or Rmet_3669 | -
acetaldehyde:NAD+ oxidoreductase (CoA-acetylating) | H(+) + NADH(2-) + acetyl-CoA(4-) ⇌ CoA + acetaldehyde + NAD(+) | intracellular | 1.2.1.10 | Rmet_1320 or Rmet_5208 or MetaCyc_GJ5G_5703_MONOMER or MetaCyc_GJ5G_1381_MONOMER | -
4-hydroxy-2-oxopentanoate pyruvate-lyase (acetaldehyde-forming) | pyruvate + acetaldehyde ⇌ 4-hydroxy-2-oxopentanoate | intracellular | 4.1.3.39 | Rmet_1319 or Rmet_5209 or MetaCyc_GJ5G_1380_MONOMER | -
R02601 | H2O + 2-Hydroxy-2,4-pentadienoate ⇌ 4-hydroxy-2-oxopentanoate | intracellular | 4.2.1.-, 4.2.1.80 | Rmet_1321 or Rmet_5207 or MetaCyc_GJ5G_5702_MONOMER or MetaCyc_GJ5G_287_MONOMER or MetaCyc_GJ5G_1382_MONOMER or MetaCyc_GJ5G_83_MONOMER | -
phenol hydroxylase | H2O + phenol + NAD(+) ⇌ H(+) + NADH(2-) + benzene + dioxygen | intracellular | 1.14.13.- | Rmet_1326 or Rmet_1327 or Rmet_1328 or Rmet_1329 or Rmet_1330 or Rmet_1331 or Rmet_1782 or Rmet_1783 or Rmet_1784 or Rmet_1785 or Rmet_1786 or Rmet_1787 | -
phenol hydroxylase | H(+) + NADH(2-) + phenol + dioxygen ⇌ catechol + H2O + NAD(+) | intracellular | 1.14.13.-, 1.14.13.29, 1.14.13.7 | Rmet_1326 or Rmet_1327 or Rmet_1328 or Rmet_1329 or Rmet_1330 or Rmet_1331 or Rmet_1782 or Rmet_1783 or Rmet_1784 or Rmet_1785 or Rmet_1786 or Rmet_1787 | -
(1R,6S)-1,6-dihydroxycyclohexa-2,4-diene-1-carboxylate:NAD+ oxidoreductase (decarboxylating) | NADH(2-) + CO(2) + catechol ⇌ (1R,6S)-1,6-dihydroxycyclohexa-2,4-diene-1-carboxylate + NAD(+) | intracellular | 1.3.1.25 | Rmet_4885 or MetaCyc_GJ5G_5362_MONOMER | -
R05621 | H(+) + NADH(2-) + benzoate + dioxygen ⇌ (1R,6S)-1,6-dihydroxycyclohexa-2,4-diene-1-carboxylate + NAD(+) | intracellular | 1.14.12.10 | Rmet_4882 or Rmet_4883 or Rmet_4884 or MetaCyc_GJ5G_5359_MONOMER or MetaCyc_GJ5G_5360_MONOMER | -
R05622 | H(+) + benzoate + dioxygen + NADPH ⇌ (1R,6S)-1,6-dihydroxycyclohexa-2,4-diene-1-carboxylate + NADP(+) | intracellular | 1.14.12.10 | Rmet_4882 or Rmet_4883 or Rmet_4884 | -
4-hydroxybenzoate,NADPH:oxygen oxidoreductase (3-hydroxylating) | H2O + 3,4-dihydroxybenzoate + NADP(+) ⇌ H(+) + 4-hydroxybenzoate + dioxygen + NADPH | intracellular | 1.14.13.2, 1.14.13.33 | Rmet_4018 or Rmet_5490 or MetaCyc_GJ5G_4442_MONOMER or MetaCyc_GJ5G_6003_MONOMER | -
4-Hydroxybenzoyl-CoA hydrolase | H2O + 4-hydroxybenzoyl-CoA(4-) ⇌ H(+) + CoA + 4-hydroxybenzoate | intracellular | 3.1.2.23 | Rmet_2197 or MetaCyc_GJ5G_1930_MONOMER or MetaCyc_GJ5G_2335_MONOMER | -
4-Hydroxybenzoate:CoA ligase (AMP-forming) | diphosphate(3-) + AMP + 4-hydroxybenzoyl-CoA(4-) ⇌ CoA + 4-hydroxybenzoate + ATP | intracellular | 6.2.1.27 | Rmet_2197 | -
4-hydroxybenzoate,NADH:oxygen oxidoreductase (3-hydroxylating) | H2O + 3,4-dihydroxybenzoate + NAD(+) ⇌ H(+) + NADH(2-) + 4-hydroxybenzoate + dioxygen | intracellular | 1.14.13.33 | Rmet_4018 or Rmet_5490 | -
3-oxoadipate:NAD+ oxidoreductase | H(+) + NADH(2-) + maleylacetate ⇌ 3-oxoadipate + NAD(+) | intracellular | 1.3.1.32 | Rmet_5063 | -
3-oxoadipate:NADP+ oxidoreductase | H(+) + maleylacetate + NADPH ⇌ NADP(+) + 3-oxoadipate | intracellular | 1.3.1.32 | Rmet_5063 or MetaCyc_GJ5G_5553_MONOMER | -
4-carboxymethylbut-3-en-4-olide enol-lactonohydrolase | H2O + 5-oxo-4,5-dihydro-2-furylacetate ⇌ H(+) + 3-oxoadipate | intracellular | 3.1.1.24 | Rmet_0084 or Rmet_4016 or Rmet_4676 or Rmet_4875 or MetaCyc_GJ5G_4440_MONOMER or MetaCyc_GJ5G_5140_MONOMER or MetaCyc_GJ5G_5352_MONOMER | -
Succinyl-CoA:3-oxoadipate CoA-transferase | 3-oxoadipate + succinyl-CoA(5-) ⇌ 3-oxoadipyl-CoA(5-) + succinate(2-) | intracellular | 2.8.3.6 | Rmet_3667 or Rmet_3668 or Rmet_5059 or Rmet_5060 | -
(S)-3-Hydroxybutanoyl-CoA:NADP+ oxidoreductase | H(+) + acetoacetyl-CoA(4-) + NADPH ⇌ (S)-3-hydroxybutanoyl-CoA(4-) + NADP(+) | intracellular | 1.1.1.157, 1.1.1.35 | Rmet_0212 or Rmet_0974 or Rmet_0386 or Rmet_1855 or Rmet_4582 or Rmet_5511 | -
(S)-3-Hydroxybutanoyl-CoA hydro-lyase | H2O + crotonoyl-CoA(4-) ⇌ (S)-3-hydroxybutanoyl-CoA(4-) | intracellular | 4.2.1.-, 4.2.1.116, 4.2.1.17, 4.2.1.55 | Rmet_0080 or Rmet_0841 or Rmet_2022 or Rmet_3162 or Rmet_5154 or Rmet_5505 or Rmet_5511 or MetaCyc_GJ5G_5862_MONOMER or MetaCyc_GJ5G_6037_MONOMER or MetaCyc_GJ5G_6078_MONOMER | -
4-carboxy-2-hydroxymuconate semialdehyde hemiacetal:NADP+ 2-oxidoreductase | H(+) + 2-oxo-2H-pyran-4,6-dicarboxylate + NADPH ⇌ 4-carboxy-2-hydroxymuconate semialdehyde hemiacetal + NADP(+) | intracellular | 1.1.1.312, 1.2.1.45 | - | -
2-Hydroxy-2-hydropyrone-4,6-dicarboxylate lyase (decyclizing) | 4-carboxy-2-hydroxymuconate semialdehyde hemiacetal ⇌ 4-Carboxy-2-hydroxymuconate semialdehyde | intracellular | 5.5.1.1 | - | -
Protocatechuate:oxygen 4,5-oxidoreductase (decyclizing) | H(+) + 4-Carboxy-2-hydroxymuconate semialdehyde ⇌ 3,4-dihydroxybenzoate + dioxygen | intracellular | 1.13.11.8 | MetaCyc_GJ5G_4108_MONOMER | -
Protocatechuate:oxygen 3,4-oxidoreductase (decyclizing) | 2 H(+) + 3-carboxy-cis,cis-muconate(3-) ⇌ 3,4-dihydroxybenzoate + dioxygen | intracellular | 1.13.11.3 | Rmet_4013 or Rmet_4014 or MetaCyc_GJ5G_4437_MONOMER or MetaCyc_GJ5G_4438_MONOMER or MetaCyc_GJ5G_2017_MONOMER | -
Catechol:oxygen 1,2-oxidoreductase(decyclizing) | 2 H(+) + cis,cis-muconate ⇌ catechol + dioxygen | intracellular | 1.13.11.1 | Rmet_1781 or Rmet_4881 or Rmet_5062 or MetaCyc_GJ5G_4708_MONOMER or MetaCyc_GJ5G_5358_MONOMER or MetaCyc_GJ5G_1868_MONOMER | -
Catechol:oxygen 2,3-oxidoreductase (decyclizing) | H(+) + 2-Hydroxymuconate semialdehyde ⇌ H(+) + catechol + dioxygen | intracellular | 1.13.11.2 | Rmet_1324 or MetaCyc_GJ5G_1385_MONOMER | -
2,3-dihydroxybenzenesulfonate 2,3-dioxygenase | H2O + 2,3-dihydroxybenzenesulfonate + dioxygen ⇌ 2 H(+) + (3E)-2-oxohex-3-enedioate + HSO(3)(-) | intracellular | 1.13.11.2 | Rmet_1324 or MetaCyc_GJ5G_1385_MONOMER | -
R03966 | (3E)-2-oxohex-3-enedioate ⇌ (3E)-2-oxohex-3-enedioate | intracellular | 5.3.2.-, 5.3.2.6 | Rmet_0808 or Rmet_1317 or Rmet_3080 or MetaCyc_GJ5G_4613_MONOMER or MetaCyc_GJ5G_839_MONOMER or MetaCyc_GJ5G_3287_MONOMER | -
2-Hydroxymuconate semialdehyde:NAD+ 6-oxidoreductase | 2-Hydroxymuconate semialdehyde + H2O + NAD(+) ⇌ H(+) + NADH(2-) + (3E)-2-oxohex-3-enedioate | intracellular | 1.2.1.-, 1.2.1.32, 1.2.1.85 | Rmet_1322 or Rmet_5206 or MetaCyc_GJ5G_1383_MONOMER | -
4-Oxalocrotonate carboxy-lyase | H(+) + (3E)-2-oxohex-3-enedioate ⇌ CO(2) + 2-Hydroxy-2,4-pentadienoate | intracellular | 4.1.1.77 | Rmet_1318 or Rmet_5210 or MetaCyc_GJ5G_5705_MONOMER or MetaCyc_GJ5G_1379_MONOMER | -
2-hydroxymuconate-semialdehyde formylhydrolase | 2-Hydroxymuconate semialdehyde + H2O ⇌ H(+) + formate + 2-Hydroxy-2,4-pentadienoate | intracellular | 3.7.1.9 | Rmet_1306 or MetaCyc_GJ5G_1365_MONOMER | -
4-Carboxymuconolactone carboxy-lyase | H(+) + 2-(carboxylatomethyl)-5-oxo-2,5-dihydro-2-furoate(2-) ⇌ CO(2) + 5-oxo-4,5-dihydro-2-furylacetate | intracellular | 4.1.1.44 | Rmet_4016 or MetaCyc_GJ5G_5106_MONOMER | -
5-oxo-2,5-dihydrofuran-2-acetate delta3-delat2-isomerase | 5-oxo-2,5-dihydro-2-furylacetate ⇌ 5-oxo-4,5-dihydro-2-furylacetate | intracellular | 5.3.3.4 | Rmet_4677 or Rmet_4877 or MetaCyc_GJ5G_5141_MONOMER or MetaCyc_GJ5G_5354_MONOMER | -
Glutaconyl-1-CoA carboxy-lyase | H(+) + trans-glutaconyl-CoA ⇌ CO(2) + crotonoyl-CoA(4-) | intracellular | 1.3.8.6, 4.1.1.70 | MetaCyc_GJ5G_2829_MONOMER | -
pimeloyl-CoA:NAD+ oxidoreductase | H(+) + NADH(2-) + 2,3-didehydropimeloyl-CoA ⇌ NAD(+) + pimeloyl-CoA(5-) | intracellular | 1.3.1.62 | Rmet_5529 or Rmet_5530 | -
Benzene-1,2,4-triol:oxygen 1,2-oxidoreductase (decyclizing) | 2 H(+) + maleylacetate ⇌ dioxygen + benzene-1,2,4-triol | intracellular | 1.13.11.37 | MetaCyc_GJ5G_5552_MONOMER | -
4-carboxy-4-hydroxy-2-oxoadipate oxaloacetate-lyase (pyruvate-forming) | pyruvate + oxaloacetate ⇌ 2-hydroxy-4-oxobutane-1,2,4-tricarboxylate | intracellular | 4.1.3.17, 4.1.3.- | Rmet_4205 or MetaCyc_GJ5G_4639_MONOMER | -
R04399 | (1E)-4-oxobut-1-ene-1,2,4-tricarboxylate + H2O ⇌ 2-hydroxy-4-oxobutane-1,2,4-tricarboxylate | intracellular | 4.2.1.-, 4.2.1.83 | Rmet_3705 or Rmet_4204 or MetaCyc_GJ5G_4104_MONOMER | -
4-hydroxy-4-methyl-2-oxoglutarate pyruvate-lyase (pyruvate-forming) | 2 pyruvate ⇌ 4-hydroxy-4-methyl-2-oxoglutarate(2-) | intracellular | 4.1.3.17 | Rmet_4205 | -
2-Carboxy-2,5-dihydro-5-oxofuran-2-acetate lyase (decyclizing) | H(+) + 3-carboxy-cis,cis-muconate(3-) ⇌ 2-(carboxylatomethyl)-5-oxo-2,5-dihydro-2-furoate(2-) | intracellular | 5.5.1.2 | Rmet_4015 or MetaCyc_GJ5G_4439_MONOMER | -
benzoate:CoA ligase (AMP-forming) | diphosphate(3-) + AMP + benzoyl-CoA ⇌ CoA + benzoate + ATP | intracellular | 6.2.1.25 | Rmet_1224 | -
2,5-Dihydro-5-oxofuran-2-acetate lyase (decyclizing) | H(+) + cis,cis-muconate ⇌ 5-oxo-2,5-dihydro-2-furylacetate | intracellular | 5.5.1.1 | Rmet_4878 or MetaCyc_GJ5G_5355_MONOMER | -
R07839 | (1E)-4-oxobut-1-ene-1,2,4-tricarboxylate ⇌ (1E)-4-oxobut-1-ene-1,2,4-tricarboxylate | intracellular | 5.3.3.16 | Rmet_3706 | -
2-pyrone-4,6-dicarboxylate lactonohydrolase | H(+) + (1E)-4-oxobut-1-ene-1,2,4-tricarboxylate ⇌ 2-oxo-2H-pyran-4,6-dicarboxylate + H2O | intracellular | 3.1.1.57 | - | -

Genes: Rmet_0080, Rmet_0841, Rmet_2022, Rmet_3162, Rmet_5154, Rmet_5505, Rmet_5511, MetaCyc_GJ5G_5862_MONOMER, MetaCyc_GJ5G_6037_MONOMER, MetaCyc_GJ5G_6078_MONOMER, Rmet_0106, Rmet_1357, Rmet_1362, Rmet_1853, Rmet_3805, Rmet_4413, Rmet_5156, Rmet_5432, Rmet_5499, Rmet_5510, Rmet_2197, MetaCyc_GJ5G_1930_MONOMER, MetaCyc_GJ5G_2335_MONOMER, Rmet_1319, Rmet_5209, MetaCyc_GJ5G_1380_MONOMER, Rmet_1321, Rmet_5207, MetaCyc_GJ5G_5702_MONOMER, MetaCyc_GJ5G_287_MONOMER, MetaCyc_GJ5G_1382_MONOMER, MetaCyc_GJ5G_83_MONOMER, Rmet_1326, Rmet_1327, Rmet_1328, Rmet_1329, Rmet_1330, Rmet_1331, Rmet_1782, Rmet_1783, Rmet_1784, Rmet_1785, Rmet_1786, Rmet_1787, Rmet_4018, Rmet_5490, MetaCyc_GJ5G_4442_MONOMER, MetaCyc_GJ5G_6003_MONOMER, Rmet_4013, Rmet_4014, MetaCyc_GJ5G_4437_MONOMER, MetaCyc_GJ5G_4438_MONOMER, MetaCyc_GJ5G_2017_MONOMER, Rmet_3705, Rmet_4204, MetaCyc_GJ5G_4104_MONOMER, Rmet_3706, Rmet_4205, MetaCyc_GJ5G_4639_MONOMER, Rmet_5063, MetaCyc_GJ5G_5553_MONOMER, Rmet_4015, MetaCyc_GJ5G_4439_MONOMER, Rmet_4016, MetaCyc_GJ5G_5106_MONOMER, Rmet_1224, Rmet_5529, Rmet_5530, Rmet_0212, Rmet_0974, Rmet_0386, Rmet_1855, Rmet_4582, Rmet_4885, MetaCyc_GJ5G_5362_MONOMER, Rmet_0387, Rmet_3669, Rmet_0084, Rmet_4676, Rmet_4875, MetaCyc_GJ5G_4440_MONOMER, MetaCyc_GJ5G_5140_MONOMER, MetaCyc_GJ5G_5352_MONOMER, Rmet_4677, Rmet_4877, MetaCyc_GJ5G_5141_MONOMER, MetaCyc_GJ5G_5354_MONOMER, Rmet_4878, MetaCyc_GJ5G_5355_MONOMER, Rmet_1781, Rmet_4881, Rmet_5062, MetaCyc_GJ5G_4708_MONOMER, MetaCyc_GJ5G_5358_MONOMER, MetaCyc_GJ5G_1868_MONOMER, Rmet_4882, Rmet_4883, Rmet_4884, MetaCyc_GJ5G_5359_MONOMER, MetaCyc_GJ5G_5360_MONOMER, Rmet_3667, Rmet_3668, Rmet_5059, Rmet_5060, Rmet_1324, MetaCyc_GJ5G_1385_MONOMER, Rmet_1306, MetaCyc_GJ5G_1365_MONOMER, Rmet_0808, Rmet_1317, Rmet_3080, MetaCyc_GJ5G_4613_MONOMER, MetaCyc_GJ5G_839_MONOMER, MetaCyc_GJ5G_3287_MONOMER, Rmet_1322, Rmet_5206, MetaCyc_GJ5G_1383_MONOMER, Rmet_1318, Rmet_5210, MetaCyc_GJ5G_5705_MONOMER, MetaCyc_GJ5G_1379_MONOMER, Rmet_1320, Rmet_5208, MetaCyc_GJ5G_5703_MONOMER, MetaCyc_GJ5G_1381_MONOMER, MetaCyc_GJ5G_2829_MONOMER, MetaCyc_GJ5G_5552_MONOMER, MetaCyc_GJ5G_4108_MONOMER

Subsystem: Benzoate degradation